KBase model GCF_001007935.1: Ubiquinone and other terpenoid-quinone biosynthesis
Organism: Nitrosomonas communis
14 reactions and 10 genes.
The model file names no subsystems; reactions are grouped by the subsystem or pathway that their identifiers have in BiGG, VMH, KEGG or MetaCyc, so a group may be only a fragment of its pathway.

1. L-Tyrosine:2-oxoglutarate aminotransferase (rxn00527_c0), EC 2.6.1.1, 2.6.1.5, 2.6.1.57
   2-Oxoglutarate + L-Tyrosine ⇌ L-Glutamate + p-hydroxyphenylpyruvate  (cytosol)
   Genes: AAW31_RS02685 or (AAW31_RS17430 and AAW31_RS16765)

2. chorismate pyruvate-lyase (4-hydroxybenzoate-forming) (rxn00966_c0), EC 4.1.3.40
   Chorismate → Pyruvate + 4-Hydroxybenzoate  (cytosol)
   Genes: AAW31_RS03015

3. solanesyl-diphosphate:4-hydroxybenzoate nonaprenyltransferase (rxn05034_c0), EC 2.5.1.39
   4-Hydroxybenzoate + Solanesyl diphosphate ⇌ PPi + H+ + Nonaprenyl-4-hydroxybenzoate  (cytosol)
   Genes: AAW31_RS03010

4. all-trans-octaprenyl-diphosphate:4-hydroxybenzoate 3-octaprenyltransferase (rxn03893_c0), EC 2.5.1.-, 2.5.1.39
   4-Hydroxybenzoate + Farnesylfarnesylgeraniol → PPi + H+ + 3-Octaprenyl-4-hydroxybenzoate  (cytosol)
   Genes: AAW31_RS03010

5. 3-octaprenyl-4-hydroxybenzoate carboxy-lyase (rxn03393_c0), EC 4.1.1.-
   H+ + 3-Octaprenyl-4-hydroxybenzoate → CO2 + 2-Octaprenylphenol  (cytosol)
   Genes: AAW31_RS03005 or AAW31_RS08730

6. rxn03394 (rxn03394_c0), EC 1.14.13.-
   NADPH + O2 + H+ + 2-Octaprenylphenol → H2O + NADP + 2-Octaprenyl-6-hydroxyphenol  (cytosol)
   Genes: AAW31_RS13290

7. S-adenosyl-L-methionine:3-(all-trans-octaprenyl)benzene-1,2-diol 2-O-methyltransferase (rxn03395_c0), EC 2.1.1.222
   S-Adenosyl-L-methionine + 2-Octaprenyl-6-hydroxyphenol ⇌ S-Adenosyl-homocysteine + H+ + 2-Octaprenyl-6-methoxyphenol  (cytosol)
   Genes: AAW31_RS06465

8. 3-demethylubiquinone-9 3-o-methyltransferase (rxn11946_c0), EC 2.1.1.64
   S-Adenosyl-L-methionine + 2-Octaprenyl-3-methyl-5-hydroxy-6-methoxy-1,4-benzoquinone ⇌ S-Adenosyl-homocysteine + H+ + Ubiquinone-8  (cytosol)
   Genes: AAW31_RS06465

9. (1R,6R)-6-hydroxy-2-succinylcyclohexa-2,4-diene-1-carboxylate hydrolyase (2-succinylbenzoate-forming) (rxn02832_c0), EC 4.2.1.113
   SHCHC → H2O + Succinylbenzoate  (cytosol)

10. O-Succinylbenzoate:CoA ligase (AMP-forming) (rxn02831_c0), EC 6.2.1.26
   ATP + CoA + Succinylbenzoate → PPi + AMP + H+ + Succinylbenzoyl-CoA  (cytosol)

11. O-Succinylbenzoyl-CoA 1,4-dihydroxy-2-naphthoate-lyase (rxn02898_c0), EC 4.1.3.36
   Succinylbenzoyl-CoA → CoA + 1-4-Dihydroxy-2-naphthoate  (cytosol)

12. rxn03397_c0, EC 2.1.1.201
   S-Adenosyl-L-methionine + 2-Octaprenyl-6-methoxy-1,4-benzoquinone → S-Adenosyl-homocysteine + H+ + 2-Octaprenyl-3-methyl-6-methoxy-1,4-benzoquinone  (cytosol)

13. 2-Octaprenyl-3-methyl-6-methoxy-1,4-benzoquinone ,NADPH2:oxygen oxidoreductase (rxn04139_c0), EC 1.14.13.-
   NADPH + O2 + H+ + 2-Octaprenyl-3-methyl-6-methoxy-1,4-benzoquinone → H2O + NADP + 2-Octaprenyl-3-methyl-5-hydroxy-6-methoxy-1,4-benzoquinone  (cytosol)
   Genes: AAW31_RS17765

14. Chorismate hydroxymutase (rxn01258_c0), EC 5.4.4.2, 5.4.99.6
   Chorismate → Isochorismate  (cytosol)

Genes: AAW31_RS06465, AAW31_RS03010, AAW31_RS02685, AAW31_RS17430, AAW31_RS16765, AAW31_RS03015, AAW31_RS17765, AAW31_RS03005, AAW31_RS08730, AAW31_RS13290